Sulfur metabolism in an organism or community that the file does not name
Subsystem of iMF217_v2 (mfondi/CDKL5_recombinant_production), a genome-scale metabolic model of an organism or community that the file does not name. It holds 3 reactions and 4 genes.
The model file names no subsystems; reactions are grouped by the subsystem or pathway that their identifiers have in BiGG, VMH, KEGG or MetaCyc, so a group may be only a fragment of its pathway.

reaction | equation | compartment | EC | gene rule | PMID
rxn05239: adenosine 3',5'-bisphosphate,sulfite:oxidized-thioredoxin oxidoreductase | 3-phosphoadenylylsulfate + trdrd -> Adenosine 3-5-bisphosphate + Sulfite + trdox | cytosol | 1.8.4.8 | PSHA_RS00795 | -
rxn01416: thiosulfate:cyanide sulfurtranserase | HCN + H2S2O3 <-> Sulfite + Thiocyanate | cytosol | 2.8.1.1 | PSHA_RS11415 | -
rxn00623: hydrogen-sulfide:NADP+ oxidoreductase | 3 H2O + 3 NADP + H2S <-> 3 NADPH + 4 H+ + Sulfite | cytosol | 1.8.1.2, 1.8.2.2 | PSHA_RS00790 and PSHA_RS00785 | -

Genes: PSHA_RS00795, PSHA_RS11415, PSHA_RS00790, PSHA_RS00785